Pyruvate metabolism in Levilactobacillus senmaizukei DSM 21775 = NBRC 103853
Subsystem of Lactobacillus senmaizukei DSM 21775 = NBRC 103853 (Tjmoutinho/Lactobacillus), a genome-scale metabolic model of Levilactobacillus senmaizukei DSM 21775 = NBRC 103853. It holds 5 reactions and 5 genes.
The model file names no subsystems; reactions are grouped by the subsystem or pathway that their identifiers have in BiGG, VMH, KEGG or MetaCyc, so a group may be only a fragment of its pathway.

reaction | equation | compartment | EC | gene rule | PMID
rxn00146_c: (R)-Lactate:ferricytochrome-c 2-oxidoreductase | 2 Cytochrome c3+ + D-Lactate ⇌ Pyruvate + 2 H+ + 2 Cytochrome c2+ | cytosol | 1.1.2.4 | 1423803_._3_._peg_._1537 or 1423803_._3_._peg_._2086 | -
rxn00500_c: (R)-Lactate:NAD+ oxidoreductase | NAD + D-Lactate ⇌ NADH + Pyruvate + H+ | cytosol | 1.1.1.28 | (1423803_._3_._peg_._1537 or 1423803_._3_._peg_._2086) or (1423803_._3_._peg_._1537 or 1423803_._3_._peg_._2086) | -
rxn00145_c: (S)-Lactate:ferricytochrome-c 2-oxidoreductase | 2 Cytochrome c3+ + L-Lactate ⇌ Pyruvate + 2 H+ + 2 Cytochrome c2+ | cytosol | 1.1.2.3 | 1423803_._3_._peg_._975 | -
rxn00162_c: oxaloacetate carboxy-lyase (pyruvate-forming) | Oxaloacetate + H+ → CO2 + Pyruvate | cytosol | 1.1.1.38, 1.1.1.40, 4.1.1.112 | 1423803_._3_._peg_._2167 | -
rxn00159_c: (S)-malate:NAD+ oxidoreductase (decarboxylating) | NAD + L-Malate → NADH + CO2 + Pyruvate | cytosol | 1.1.1.38, 1.1.1.39 | 1423803_._3_._peg_._423 | -

Genes: 1423803_._3_._peg_._1537, 1423803_._3_._peg_._2086, 1423803_._3_._peg_._2167, 1423803_._3_._peg_._975, 1423803_._3_._peg_._423